workspaceTestingODEs (franciscozorrilla/Chalmers-iGEM2018): Phenylalanine, tyrosine and tryptophan biosynthesis
Organism: an organism or community that the file does not name
5 reactions.

- D-Erythrose 4-phosphate + H2O + Phosphoenolpyruvate → 2-Dehydro-3-deoxy-D-arabino-heptonate 7-phosphate + Phosphate in the c_ere. Phosphoenolpyruvate:D-erythrose-4-phosphate C-(1-carboxyvinyl)transferase (phosphate hydrolysing, 2-carboxy-2-oxoethyl-forming) (EC 2.5.1.54), no gene assigned.
- N-(5-Phospho-D-ribosyl)anthranilate ⇌ C'-(3-Indolyl)-glycerol 3-phosphate in the c_ere. N-(5-Phospho-beta-D-ribosyl)anthranilate ketol-isomerase (EC 5.3.1.24), no gene assigned.
- chorismate ⇌ Prephenate in the c_ere. Chorismate pyruvatemutase (EC 5.4.99.5), no gene assigned.
- 3-(4-Hydroxyphenyl)pyruvate + L-Glutamate ⇌ 2-Oxoglutarate + L-Tyrosine in the c_ere. tyrosine transaminase (EC 2.6.1.9), no gene assigned.
- ATP + Shikimate → ADP + Shikimate 3-phosphate in the c_ere. ATP:shikimate 3-phosphotransferase (EC 2.7.1.71), no gene assigned.